One subsystem of AGORA2 Streptococcus sanguinis SK330, a genome-scale metabolic model of Streptococcus sanguinis SK330, version 2.01: 15 reactions and 16 genes.

1. S-Adenosyl-L-methionine:zymosterol C-methyltransferase
   S-Adenosyl-L-methionine + zymosterol ⇌ S-Adenosyl-L-homocysteine + Fecosterol + H+  (cytosol)
   Genes: HMPREF9386_RS08070 or WP_002915301.1

2. S-Adenosyl-L-methionine: Cycloartenol Methyltransferase
   S-Adenosyl-L-methionine + Cycloartenol ⇌ 24-Methylenecycloartanol + S-Adenosyl-L-homocysteine + H+  (cytosol)
   Genes: WP_002915301.1 or HMPREF9386_RS08070

3. hydroxycinnamoyl-CoA:anthocyanidin 3,5-diglucoside 5-O-glucoside-6-O-hydroxycinnamoyltransferase
   Caffeoyl-CoA + Pelargonidin 3,5-di-beta-D-glucoside ⇌ CoA + H+ + Pelargonidin 3-glucoside 5-caffeoylglucoside  (cytosol)
   Genes: HMPREF9386_RS10605

4. hydroxycinnamoyl-CoA:anthocyanidin 3,5-diglucoside 5-O-glucoside-6-O-hydroxycinnamoyltransferase
   Caffeoyl-CoA + Delphinidin 3,5-diglucoside ⇌ CoA + Delphinidin 3-glucoside 5-caffoyl-glucoside + H+  (cytosol)
   Genes: HMPREF9386_RS10605

5. hydroxycinnamoyl-CoA:anthocyanidin 3,5-diglucoside 5-O-glucoside-6-O-hydroxycinnamoyltransferase
   4-coumaroyl-CoA(4-) + Pelargonidin 3,5-di-beta-D-glucoside ⇌ Pelargonidin 3-O-beta-D-glucoside 5-O-(6-coumaroyl-beta-D-glucoside) + CoA  (cytosol)
   Genes: HMPREF9386_RS10605

6. hydroxycinnamoyl-CoA:anthocyanidin 3,5-diglucoside 5-O-glucoside-6-O-hydroxycinnamoyltransferase
   4-coumaroyl-CoA(4-) + Delphinidin 3,5-diglucoside ⇌ Delphinidin 3-O-beta-D-glucoside 5-O-(6-coumaroyl-beta-D-glucoside) + CoA  (cytosol)
   Genes: HMPREF9386_RS10605

7. hydroxycinnamoyl-CoA:anthocyanidin 3,5-diglucoside 5-O-glucoside-6-O-hydroxycinnamoyltransferase
   Caffeoyl-CoA + Cyanin ⇌ Cyanidin 3-glucoside 5-caffeoylglucoside + CoA + H+  (cytosol)
   Genes: HMPREF9386_RS10605

8. hydroxycinnamoyl-CoA:anthocyanidin 3,5-diglucoside 5-O-glucoside-6-O-hydroxycinnamoyltransferase
   4-coumaroyl-CoA(4-) + Cyanin ⇌ Cyanidin 3-O-beta-D-glucoside 5-O-(6-coumaroyl-beta-D-glucoside) + CoA  (cytosol)
   Genes: HMPREF9386_RS10605

9. (R)-mandelate:NAD+ 2-oxidoreductase
   NAD+ + (R)-Mandelate ⇌ Benzoylformate + H+ + NADH  (cytosol)
   Genes: WP_002915184.1 or HMPREF9386_RS08545

10. (R)-(+)-Citronellal:NAD+ Oxidoreductase
   H2O + NAD+ + (R)-(+)-Citronellal ⇌ Citronellate + 2 H+ + NADH  (cytosol)
   Genes: WP_002915184.1 or HMPREF9386_RS08545

11. (S)-(-)-Citronellal:NAD+ Oxidoreductase
   H2O + NAD+ + (S)-3,7-Dimethyloct-6-enal ⇌ Citronellate + 2 H+ + NADH  (cytosol)
   Genes: WP_002915184.1 or HMPREF9386_RS08545

12. thiomorpholine-3-carboxylate:NADP+ 5,6-oxidoreductase
   NADP+ + Thiomorpholine 3-carboxylate ⇌ 3,4-Dehydrothiomorpholine-3-carboxylate + H+ + NADPH  (cytosol)
   Genes: WP_002914943.1 or DQM63_RS05515 [WP_002900396.1] or WP_002915271.1

13. thiomorpholine-3-carboxylate:NAD+ 5,6-oxidoreductase
   NAD+ + Thiomorpholine 3-carboxylate ⇌ 3,4-Dehydrothiomorpholine-3-carboxylate + H+ + NADH  (cytosol)
   Genes: WP_002915271.1 or WP_002914943.1 or DQM63_RS05515 [WP_002900396.1]

14. violaxanthin-neoxanthin isomerase (epoxide-opening)
   Violaxanthin ⇌ Neoxanthin  (cytosol)
   Genes: WP_032909769.1 or HMPREF9386_RS06175 or WP_004189513.1 or WP_002916626.1 or WP_002916443.1 or WP_032909815.1 or WP_002916442.1 or WP_002914785.1

15. violaxanthin-neoxanthin isomerase (epoxide-opening)
   9-cis-Neoxanthin ⇌ 9-cis-Violaxanthin  (cytosol)
   Genes: WP_002916626.1 or WP_002916443.1 or WP_032909815.1 or WP_002916442.1 or WP_002914785.1 or WP_004189513.1 or WP_032909769.1 or HMPREF9386_RS06175

Subsystem: Flavonoid, isoflavonoid, and polyphenol metabolism